Alternate Carbon Metabolism in Synechococcus elongatus PCC 6301
Subsystem of KBase model GCF_000010065.1, a genome-scale metabolic model of Synechococcus elongatus PCC 6301. It holds 4 reactions and 4 genes.
The model file names no subsystems; reactions are grouped by the subsystem or pathway that their identifiers have in BiGG, VMH, KEGG or MetaCyc, so a group may be only a fragment of its pathway.

1. Glycolate oxidase (rxn08655_c0)
   Glycolate + Ubiquinone-8 <-> Glyoxalate + Ubiquinol-8  (cytosol)
   Genes: SYC_RS12525 and SYC_RS06550 and SYC_RS12520

2. Glycolate oxidase (rxn08656_c0)
   Glycolate + Menaquinone 8 -> Glyoxalate + Menaquinol 8  (cytosol)
   Genes: SYC_RS12525 and SYC_RS06550 and SYC_RS12520

3. Glycolate oxidase (rxn08657_c0)
   Glycolate + 2-Demethylmenaquinone 8 -> Glyoxalate + 2-Demethylmenaquinol 8  (cytosol)
   Genes: SYC_RS06550 and SYC_RS12525 and SYC_RS12520

4. Amylomaltase (maltohexaose) (rxn08129_c0), EC 2.4.1.25
   Maltose + Maltohexaose <-> D-Glucose + Maltoheptaose  (cytosol)
   Genes: SYC_RS02710